Path2Models BMID000000141951: Sphingolipid metabolism
Organism: Lactobacillus plantarum (strain ATCC BAA-793 / NCIMB 8826 / WCFS1)
3 reactions and 3 genes.
The model assigns no subsystems; reactions are grouped by the KEGG pathway of their KEGG reaction, so a group may be only a fragment of its pathway. Arrows are two-way because the pipeline did not curate directions.

reaction | equation | compartment | EC | gene rule | PMID
Digalactosylceramide galactohydrolase | H2O + lactosyl-N-acylsphingosine ⇌ D-galactosyl-N-acylsphingosine + D-galactopyranose | intracellular | 3.2.1.22 | lp_3485 | -
R06099 | H2O + lactosyl-N-acylsphingosine ⇌ beta-D-glucosyl-(1<->1)-ceramide + D-galactopyranose | intracellular | 3.2.1.23 | lp_3483 or lp_3484 | -
UDP-galactose:beta-D-glucosyl-(1<->1)-ceramide beta-1,4-galactosyltransferase | H(+) + UDP + lactosyl-N-acylsphingosine ⇌ beta-D-glucosyl-(1<->1)-ceramide + UDP-alpha-D-galactose | intracellular | 2.4.1.274, 2.4.1.275 | lp_3483 or lp_3484 | -

Genes: lp_3485, lp_3483, lp_3484